One subsystem of AGORA2 Cutibacterium acnes HL082PA1, a genome-scale metabolic model of Cutibacterium acnes HL082PA1, version 2.01: 481 reactions and 111 genes.

reaction | equation | compartment | EC | gene rule | PMID
Demand for ATP, Cytosolic | ATP + Water -> ADP + proton + hydrogenphosphate | cytosol | - | - | -
DNA replication | -> DNA replication | cytosol | - | unknown gene and (HMPREF9618_RS01870 or WP_002515607.1) and HMPREF9618_RS02810 and unknown gene and HMPREF9618_RS07615 and (WP_002517034.1 or HMPREF9618_RS06950 or WP_002514174.1 or HMPREF9618_RS05665) and unknown gene and HMPREF9618_RS08650 and unknown gene and (WP_002544636.1 or HMPREF9618_RS07660) and HMPREF9618_RS0111320 and unknown genes and (HMPREF9618_RS07610 or WP_002515747.1) and HMPREF9618_RS02300 and unknown genes and HMPREF9618_RS05735 and HMPREF9618_RS03030 and (HMPREF9618_RS08815 or WP_002517381.1) and HMPREF9618_RS05330 and HMPREF9618_RS02285 and HMPREF9618_RS07655 | -
Protein biosynthesis | -> Protein biosynthesis | cytosol | - | HMPREF9618_RS04930 and (HMPREF9618_RS10405 or HMPREF9618_RS03310) and HMPREF9618_RS04890 and unknown gene and HMPREF9618_RS04880 and HMPREF9618_RS06650 and HMPREF9618_RS06300 and HMPREF9618_RS04900 and (HMPREF9618_RS10390 or HMPREF9618_RS04925) and HMPREF9618_RS05855 and HMPREF9618_RS06640 and HMPREF9618_RS02690 and HMPREF9618_RS09420 and HMPREF9618_RS04905 and HMPREF9618_RS04875 and HMPREF9618_RS06940 and (HMPREF9618_RS10580 or HMPREF9618_RS05000) and HMPREF9618_RS06895 and HMPREF9618_RS05010 and HMPREF9618_RS05115 and HMPREF9618_RS04745 and HMPREF9618_RS05015 and HMPREF9618_RS04895 and HMPREF9618_RS04885 and HMPREF9618_RS01310 and HMPREF9618_RS04915 and HMPREF9618_RS05025 and unknown gene and HMPREF9618_RS07605 and HMPREF9618_RS04855 and HMPREF9618_RS02685 and HMPREF9618_RS04780 and HMPREF9618_RS06525 and (WP_002517988.1 or HMPREF9618_RS0111680) and HMPREF9618_RS04920 and HMPREF9618_RS08700 and HMPREF9618_RS02930 and (HMPREF9618_RS06330 or HMPREF9618_RS10400) and unknown gene and HMPREF9618_RS05460 and HMPREF9618_RS04950 and HMPREF9618_RS02945 and HMPREF9618_RS04750 and HMPREF9618_RS01600 and HMPREF9618_RS06945 and HMPREF9618_RS02465 and HMPREF9618_RS04830 and HMPREF9618_RS04740 and HMPREF9618_RS06955 and HMPREF9618_RS0111695 and unknown gene and HMPREF9618_RS04955 and unknown gene and HMPREF9618_RS06655 and HMPREF9618_RS06070 and HMPREF9618_RS04940 and HMPREF9618_RS03625 and HMPREF9618_RS04910 and HMPREF9618_RS04865 and HMPREF9618_RS06635 and HMPREF9618_RS02900 and HMPREF9618_RS05005 and HMPREF9618_RS08525 and HMPREF9618_RS0111450 and (HMPREF9618_RS06425 or HMPREF9618_RS10385) and HMPREF9618_RS01575 and HMPREF9618_RS04785 and HMPREF9618_RS05120 and (HMPREF9618_RS10395 or HMPREF9618_RS04695) and HMPREF9618_RS04935 and HMPREF9618_RS04945 and HMPREF9618_RS06485 and HMPREF9618_RS04870 and HMPREF9618_RS01305 and HMPREF9618_RS04860 and (WP_002518698.1 or HMPREF9618_RS08895) and HMPREF9618_RS10565 | -
RNA transcription | -> RNA transcription | cytosol | - | (HMPREF9618_RS06430 or WP_002520215.1) and unknown gene and HMPREF9618_RS02235 and HMPREF9618_RS12230 and HMPREF9618_RS05020 and HMPREF9618_RS06205 and unknown gene and HMPREF9618_RS07385 and unknown gene and HMPREF9618_RS04755 and unknown genes and HMPREF9618_RS06500 | -
Boundary reactions, cytosol, leaves the system: 4-Hydroxy-benzyl alcohol; 5-deoxyribose; 5-Methylthio-D-ribose; S-Adenosyl-4-methylthio-2-oxobutanoate; Hydroquinone; Sodium; Biotin; 5-Deoxyadenosine; L-homocysteine; teichuronic acid (GlcA + GalNac, 45 repeating unit); [ThiS protein].
Boundary reactions, cytosol, both ways: 4,5-dihydroxy-2,3-pentanedione; Produced biomass; Peptidoglycan polymer (n-1 subunits); Sulfur; Thiocarboxy-[ThiS protein].
Boundary reactions, extracellular space, both ways: 1-hydroxy S-ibuprofen; 1-hydroxy S-ibuprofen-glucuronide; 1-OH-midazolam-glucuronide; 1-OH-midazolam; 2-Demethylmenaquinone 8; 2-hydroxy-atorvastatin-acid / ortho-hydroxy-atorvastatin acid; 2-hydroxy-atorvastatin-acyl-glucuronide; 2-hydroxy-atorvastatin-lactone / ortho-hydroxy-atorvastatin lactone; 2-hydroxy-atorvastatin-lactone-glucuronide; 2-hydroxy-S-ibuprofen; 2-hydroxy S-ibuprofen-glucuronide; 2-Hydroxycarbamazepine; 2-Hydroxy Carbamazepine Glucuronide; 2-Hydroxymetronidazole; 2-Hydroxymetronidazole Glucuronide; 3-hydroxy S-ibuprofen; 3-hydroxy S-ibuprofen-glucuronide; 3-methoxy-acetaminophen; 3-Hydroxycarbamazepine; 3-Hydroxy Carbamazepine Glucuronide; 3-Hydroxydesloratadine; 3-Hydroxydesloratadine Glucuronide; 3-Hydroxy N-Desethylamiodarone (3-Hydroxy_MDEA) (M8); 3-Hydroxy N-Desethylamiodarone Glucuronide (3-Hydroxy_MDEA_Glc) (M15); 3-Hydroxymorphinan; 3-Hydroxymorphinan O-Glucuronide; 4-Dehydroxytempol; 4-Dehydroxytempol 1-O-Glucuronide; 4-OH-midazolam-glucuronide; 4-Hydroxydiclofenac; 4-Hydroxydiclofenac Glucuronide; 4-Hydroxybenzyl Ketoprofen; 4-Hydroxybenzyl Ketoprofen Glucuronide; 4-Hydroxy Levamisole (M1); 4-Hydroxy Levamisole Glucuronide; 4-Hydroxymethamphetamine; 4-Hydroxymethamphetamine Glucuronide; 4-Hydroxypropanolol; 4-Hydroxypropranolol Glucuronide; 4-Hydroxytriazolam; 4-Hydroxy Triazolam Glucuronide; 4-Hydroxyvoriconazole; 4-Hydroxyvoriconazole Glucuronide; 4-OH-midazolam; 5-Hydroxy-Sulfapyridine; 5-Hydroxy-Sulfapyridine-O-Glucuronide; 5-hydroxy-fluvastatin; 5-hydroxy-fluvastatin-glucuronide; 6-beta-OH-gliclazide; 6-beta-OH-gliclazide-glucuronide; 6-hydroxy-fluvastatin; 6-hydroxy-fluvastatin-glucuronide; 7-beta-OH-gliclazide; 7-beta-OH-gliclazide-glucuronide; 7-hydroxy-Efavirenz; 7-hydroxy-Efavirenz Glucuronide; 8,14-Dihydroxyefavirenz; 8,14-Dihydroxyefavirenz Glucuronide; 8-hydroxy-Efavirenz; 8-hydroxy-Efavirenz Glucuronide; chenodeoxycholate; N-Hydroxylated Phenacetin; N-Hydroxylated Phenacetin Glucuronide; R-6-Hydroxywarfarin; R-6-Hydroxywarfarin Glucuronate; R-7-Hydroxywarfarin; R-7-Hydroxy Warfarin Glucuronate; R-8-Hydroxywarfarin; R-8-Hydroxywarfarin Glucuronate; S-4-Hydroxywarfarin; S-4-Hydroxywarfarin Glucuronate; S-6-Hydroxywarfarin; S-6-Hydroxywarfarin Glucuronate; Acetate; Acetyl 4-Aminobenzoylglycine; Acetyl 4-Aminobenzoylglycine Glucuronide; N-acetyl-D-glucosamine; acetaminophen/ paracetamol; Acetaminophen Glucuronide; Acetaminophen glucuronide; (R)-Acetoin; Adenine; Adenosylcobalamin; D-alanine; L-alanine; L-alanyl-L-aspartate; L-alanyl-L-glutamine; L-alanyl-L-glutamate; L-alanylglycine; L-alanyl-L-histidine; L-alanyl-L-leucine; L-alanyl-L-threonine; Allantoin; 4-Hydroxyalprazolam; 4-Hydroxyalprazolam Glucuronide; Alpha-Hydroxyalprazolam; Alpha-Hydroxyalprazolam Glucuronide; Desmethylalfentanil (AM14); Desmethylalfentanil Glucuronide (AM14 Glucuronide); AM1c (cyclosporine); AM1c-glucuronide (cyclosporine); N-(4-Hydroxyphenyl)Propanamide (AM5); N-(4-Hydroxyphenyl)Propanamide Glucuronide (AM5 Glucuronide); Desmethylnoralfentanil (AM6); Desmethylnoralfentanil Glucuronide (AM6 Glucuronide); Amiodarone; Carboxylamiodarone (M12); Carboxylamiodarone Glucuronide (M19); Amiodarone Glucuronide (M16); 4-Aminobenzoylglycine; 4-Aminobenzoylglycine Glucuronide; Oxidation Product Of M3 M6; Amantadine M6 Glucuronide; D-Arabinose; Arbutin; L-arginine; L-asparagine; atorvastatin-acid; atorvastatin-acyl-glucuronide / G2; atorvastatin-ether-glucuronide -G1; atorvastatin-lactone; atorvastatin-lactone-ether-glucuronide / G3; (Bis-(P-Hydroxyphenyl)-Pyridyl-2-Methane; Bis-(P-Hydroxy-Phenyl)-Pyridyl-2-Methane Glucuronide; BILR 355; BILR M10; BILR M12; BILR M14; BILR M15; BILR M16; BILR M7; Bosentan; Bosentan Glucuronide; Biotin; benzoate; Benzoic Acid Glucuronide; calcium(2+); S-carboxy ibuprofen; S-carboxy ibuprofen glucuronide; Cob(I)alamin; Cob(II)alamin; Carbamazepine; Carbamazepine Glucuronide; Cadmium; CD6168; CD6168 Glucuronide; cellobiose; L-cysteinylglycine; Chloramphenicol; Chloramphenicol 3-Glucuronide.
Boundary reactions, extracellular space, both ways: Cholate; Citrate; Chloride; Celecoxib; Carboxycelecoxib; Carboxycelecoxib Glucuronide; Celecoxib Glucuronide; Clopidogrel Carboxylic Acid; Clopidogrel Acyl-Beta-D-Glucuronide; Carbon dioxide; Co2+; cerivastatin-M1; cerivastatin-M23; cytosine; Cu2+; cerivastatin-M1-glucuronide; cerivastatin-M23-glucuronide; L-cysteine; Deaminated Amiodarone (M5); Deaminated Amiodarone Glucuronide (M14); Diclofenac; Diclofenac Acyl Glucuronide; deoxycholic acid; Di-N-Desethylamiodarone (DDEA); Di-N-Desethylamiodarone Glucuronide Conjugate (DDEA_Glc); Desmethylastemizole; Desmethylastemozole Glucuronide; Gemcitabine; 2,2-Difluorodeoxyuridine; glycochenodeoxycholate; Digoxin; Digoxin 16-Glucuronide; Deleobuvir; Deleobuvir Glucuronide; Dimethyl sulfide; Dimethyl sulfoxide; 5-O-Desmethyl Donepezil; 6-O-Desmethyldonepezil; Donepezil Metabolite M11; Donepezil Metabolite M12; Donepezil Metabolite M13; Donepezil Metabolite M14; Donepezil Metabolite M9; Etravarine Dihydroxylated (M4, M5, M6); Etravarine Dihydroxylated Glucuronide; Dihydroxyvoriconazole; Dihydroxyvoriconazole Glucuronide; 2-deoxy-D-ribose; Dextrorphan; Dextrorphan O-Glucuronide; Efavirenz; Efavirenz Glucuronide; Eltrombopag; Eltrombopag Glucuronide (M2); Eltrombopag M3 (Glucuronide Conjugate); Eltrombopag M4 (Glucuronide Conjugate); Estradiol c; 17beta-estradiol 3-glucosiduronic acid; Estriol c; 16-Glucuronide-estriol; Estrone cytosol; estrone 3-glucosiduronic acid; Ezetimibe; Ezetimibe Glucuronide; Fe2+; Fe3+; Formate; D-Fructose; fluvastatin; fluvstatin-glucuronide; des-isopropyl-dihydro-fluvastatin-tetranor; des-isopropyl-dihydro-fluvastatin-tetranor-glucuronide; D-Galactose; galactitol; D-Glucosamine; glycolaldehyde; glycocholate; glucuronide-conjugate of 3-methoxy-acetaminophen; D-glucose; D-glucuronate; Galantamine; Galantamine Glucuronide; Glycine; Glycyl-L-asparagine; Glycyl-L-aspartate; glycine betaine; Glycerol; Glycerol 3-phosphate; Gly-Cys; Glycyl-L-glutamine; Glycyl-L-glutamate; Glycylleucine; Glycyl-L-methionine; Glycylphenylalanine; Glycylproline; Glycyl-L-tyrosine; Gemfibrozil; Gemfibrozil 1-O-Beta-Glucuronide; Gemfibrozil M1 (4-Ring Hydroxylated Metabolite); Gemfibrozil M2 (Benzyl Alcohol Metabolite); Gemfibrozil M3 (Benzoic Acid Metabolite); M3 Glucuronide; M2 Glucuronide; M1 Glucuronide; glucuronide-thiomethyl-acetaminophen conjugate; proton; Water; Hydrogen sulfide; Hg2+; Hesperetin; Hesperetin 3,7-Diglucuronide; Hesperetin 3-O-Glucuronide (Aglycone Of Hesperidin); Hesperetin 3-O-Sulfate; Hesperetin 3-O-Glucuronide 7-Sulfate; Hesperetin 7-O-Glucuronide (Aglycone Of Hesperidin); Hesperetin 7-O-Sulfate; Hesperetin 7-O-Glucuronide 3-Sulfate; Hypoxanthine; ibuprofen-S; ibuprofen acyl glucuronide; L-isoleucine; Indomethacin; Indomethacin Glucuronide; Indole; myo-inositol; Indinavir; Indanyl Glucuronide M1; Isosorbide 5-Mononitrate; Isosorbide 5-Mononitrate 2-Beta-D-Glucuronide; potassium; Ketoprofen (2-(3-Benzoylphenyl)Propionic Acid); Ketoprofen Glucuronide; D-lactate; L-lactate; Lactulose; L-leucine; Losartan-E3174/ losartan-M6; Losartan; Losartan-N1-glucuronide; Losartan-M4 (glucuronide derivative); Losartan-N2-glucuronide / Losartan-M7; L-lysine; Maltose; Maltohexaose; maltotriose; D-Mannose; Midazolam; Midazolam Glucuronide; Midazolam-Glucuronide; D-Methionine.
Boundary reactions, extracellular space, both ways: L-methionine; L-methionyl-L-alanine; L-methionine-R-sulfoxide; L-Methionine Sulfoxide; magnesium; Misonidazole; Misonidazole Glucuronide; Mn2+; D-Mannitol; Menaquinone 8; Morphine; Morphine 3-Glucuronide; Morphine 6-Glucuronide; Metronidazole; Metronidazole Beta-D-Glucuronide; Nitrous oxide; Sodium; Nicotinate; Nicotinamide; Ammonium; NMN; Nitric oxide; Nitrite; Nitrate; Nisoldipine (M5); Nisoldipine (M5) Glucuronide; Norverapamil; Norverapamil Glucuronide; O2; O-Desmethylepigalantamine; O-Desmethylepigalantamine Glucuronide; O-Desmethylgalantamine; O-Desmethylgalantamine Glucuronide; Etravarine Monohydroxylated (M1, M2, M3); Etravarine Monohydroxylated Glucuronide (M7); P-Hydroxyphenobarbital; Phenobarbital O-Glucuronide; Ornithine; oxalate(2-); Lead; L-phenylalanine; Protoheme; p-hydroxyphenylpropionic acid; 3-(3-Hydroxyphenyl)Propionate Glucuronide; Phenacetin Glucuronide; hydrogenphosphate; Pimelate; (R)-Pantothenate; Propionate; Diphosphate; L-proline; Probenecid; Probenecid Acyl Beta-D-Glucuronide; Prontosil; Prontosil Glucuronide; Propranolol; Propranolol Glucuronide; Paroxetine Mi; Paroxetine Mii; Paroxetine Mii Glucuronide; Paroxetine Mi Glucuronide; pitavastatin; pitavastatin-glucuronide; pravastatin; pravastatin glucuronide; Pyridoxine; R406; Lactam N-Glucuronide Of R406; R529; Glucuronide R529; Regorafenib; regorafenib-N-ß-glucuronide; Repaglinide; Repaglinide Acyl-Beta-D-Glucuronide; D-ribose; Riboflavin; SKF 104557 (N-Despropyl Ropinirole); SKF 104557 Carbamyl Glucuronide; SKF 96990; SKF 96990 Glucuronide; Hydroxy Ropinirole; SKF 89124 Glucuronide; rosuvastatin; rosuvastatin-glucuronide; Salicin; Sb-611855 (Intermediate Of M3); Sb_Y (Intermediate Of M4); D-glucitol; SCH 488128; SCH 57871; SCH 57871 Glucuronide; D-serine; L-serine; Nw 1689 (N-Dealkylated Safinamide); Nw 1689 Acyl Glucuronide; Sulfathiazole; Sulfathiazole Glucuronide; simvastatin-acyl-glucuronide; 2-Sulfamoylacetylphenol; 2-Sulfamoylacetylphenol Glucuronide; simvastatin dihydroxy acid form; SN-38; SN38 glucuronide; sulfate; Spermidine; Sulfinpyrazone; Sulfinpyrazone Glucuronide; Sulfinpyrazone Sulfone; Sulfinpyrazone Sulfone Glucuronide; Sitagliptin; Sitagliptin M3 (Ether Glucuronide Conjugate Of A Hydroxylated Derivative); Sitagliptin M4 (N-Carbomyl Glucuronide Conjugate); Succinate; Sucrose; N-(2-Methyl-3-Chlorophenyl)-Anthranilic Acid; Taurine; taurocholate; taurochenodeoxycholate; Taurodeoxycholic acid; Troglitazone; Troglitazone Glucuronide; Thiamin; thiomethyl-sulphoxide-conjugate-acetaminophen; Tolfenamic Acid; Tolfenamic Acid 1A; Tolfenamic Acid 1B; Tolfenamic Acid 1X; Tolfenamic Acid 2; Tolfenamic Acid 2A; Tolfenamic Acid 3; Tolfenamic Acid 4; N-(2-Hydroxymethyl-3-Chlorophenyl)-Anthranilic Acid; N-(2-Hydroxymethyl-3-Chloro-4-Hydroxyphenyl)-Anthranilic Acid; N-(2-Formyl-3-Chlorophenyl) Anthranilic Acid; N-(2-Methyl-3- Chloro-4-Hydroxyphenyl)-Anthranilic Acid; Tolfenamic Acid M4A; N-(2-Methyl-3-Chloro-5-Hydroxyphenyl)-Anthranilic Acid; Tolfenamic Acid M5A; Tolfenamic Acid M5B; N-(2-Carboxy-3-Chlorophenyl)-Anthranilic Acid; N-(2-Methyl-3-Chloro-4-Metoxyphenyl)-Anthranilic Acid; Telmisartan; Telmisartan Glucuronide; thiomethyl-conjugate-acetaminophen; Tolcapone; Tolcapone N-Acetyl Amino Metabolite; Tolcapone N-Acetyl Amino Glucuronide; Tolcapone Amine Derivative; Tolcapone Amine Glucuronide; Tolcapone 3-Beta-D-Glucuronide.
Boundary reactions, extracellular space, both ways: Tempol 1-O-Glucuronide And 4-O-Glucoside; Tempol 4-O-Glucoside; Tempol 4-O-Glucuronide; Tempol Hydroxylamine; Trehalose; L-tryptophan; thiomethyl-sulphoxide-acetaminophen-glucuronide; L-tyrosine; uracil; L-valine; Zinc.

Genes: HMPREF9618_RS01870, WP_002515607.1, HMPREF9618_RS02810, HMPREF9618_RS07615, WP_002517034.1, HMPREF9618_RS06950, WP_002514174.1, HMPREF9618_RS05665, HMPREF9618_RS08650, WP_002544636.1, HMPREF9618_RS07660, HMPREF9618_RS0111320, HMPREF9618_RS07610, WP_002515747.1, HMPREF9618_RS02300, HMPREF9618_RS05735, HMPREF9618_RS03030, HMPREF9618_RS08815, WP_002517381.1, HMPREF9618_RS05330, HMPREF9618_RS02285, HMPREF9618_RS07655, HMPREF9618_RS04930, HMPREF9618_RS10405, HMPREF9618_RS03310, HMPREF9618_RS04890, HMPREF9618_RS04880, HMPREF9618_RS06650, HMPREF9618_RS06300, HMPREF9618_RS04900, HMPREF9618_RS10390, HMPREF9618_RS04925, HMPREF9618_RS05855, HMPREF9618_RS06640, HMPREF9618_RS02690, HMPREF9618_RS09420, HMPREF9618_RS04905, HMPREF9618_RS04875, HMPREF9618_RS06940, HMPREF9618_RS10580, HMPREF9618_RS05000, HMPREF9618_RS06895, HMPREF9618_RS05010, HMPREF9618_RS05115, HMPREF9618_RS04745, HMPREF9618_RS05015, HMPREF9618_RS04895, HMPREF9618_RS04885, HMPREF9618_RS01310, HMPREF9618_RS04915, HMPREF9618_RS05025, HMPREF9618_RS07605, HMPREF9618_RS04855, HMPREF9618_RS02685, HMPREF9618_RS04780, HMPREF9618_RS06525, WP_002517988.1, HMPREF9618_RS0111680, HMPREF9618_RS04920, HMPREF9618_RS08700, HMPREF9618_RS02930, HMPREF9618_RS06330, HMPREF9618_RS10400, HMPREF9618_RS05460, HMPREF9618_RS04950, HMPREF9618_RS02945, HMPREF9618_RS04750, HMPREF9618_RS01600, HMPREF9618_RS06945, HMPREF9618_RS02465, HMPREF9618_RS04830, HMPREF9618_RS04740, HMPREF9618_RS06955, HMPREF9618_RS0111695, HMPREF9618_RS04955, HMPREF9618_RS06655, HMPREF9618_RS06070, HMPREF9618_RS04940, HMPREF9618_RS03625, HMPREF9618_RS04910, HMPREF9618_RS04865, HMPREF9618_RS06635, HMPREF9618_RS02900, HMPREF9618_RS05005, HMPREF9618_RS08525, HMPREF9618_RS0111450, HMPREF9618_RS06425, HMPREF9618_RS10385, HMPREF9618_RS01575, HMPREF9618_RS04785, HMPREF9618_RS05120, HMPREF9618_RS10395, HMPREF9618_RS04695, HMPREF9618_RS04935, HMPREF9618_RS04945, HMPREF9618_RS06485, HMPREF9618_RS04870, HMPREF9618_RS01305, HMPREF9618_RS04860, WP_002518698.1, HMPREF9618_RS08895, HMPREF9618_RS10565, HMPREF9618_RS06430, WP_002520215.1, HMPREF9618_RS02235, HMPREF9618_RS12230, HMPREF9618_RS05020, HMPREF9618_RS06205, HMPREF9618_RS07385, HMPREF9618_RS04755, HMPREF9618_RS06500

Subsystem: Exchange/demand reaction